A KEGG organism pathway
Organism: Burkholderia sp. KJ006 (Prokaryotes > Bacteria > Betaproteobacteria > Burkholderia)
Genes are placed on KEGG's reference pathway by orthology. The organism may not use every step.

Reactions
- Homogentisate => 4-Maleylacetoacetate. Homogentisate + Oxygen <=> 4-Maleylacetoacetate (R02519, EC 1.13.11.5). Catalysed by homogentisate 1,2-dioxygenase: MYA_0711.
- 4-Maleylacetoacetate <=> 4-Fumarylacetoacetate (R03181, EC 5.2.1.2). Catalysed by maleylacetoacetate isomerase: MYA_2571.
- 4-Fumarylacetoacetate => Fumarate + Acetoacetate. Acetoacetate + Fumarate <=> 4-Fumarylacetoacetate + H2O (R01364, EC 3.7.1.2). Catalysed by fumarylacetoacetase: MYA_0712; fumarylacetoacetate (FAA) hydrolase: MYA_2672.
- Acrylamide => Acrylic acid. Acrylic acid + Ammonia <=> Acrylamide + H2O (R05551, EC 3.5.1.4). Catalysed by amidase: MYA_0199, MYA_4789, MYA_2940.
- 3-Vinylcatechol => 2-Hydroxy-6-oxoocta-2,4,7-trienoate. 3-Vinylcatechol + Oxygen <=> 2-Hydroxy-6-oxoocta-2,4,7-trienoate (R05404, EC 1.13.11.2). Catalysed by catechol 2,3-dioxygenase: MYA_5134.
- Phenylacetaldehyde => Phenylacetic acid. Phenylacetaldehyde + NAD+ + H2O <=> Phenylacetic acid + NADH + H+ (R02536, EC 1.2.1.39). Catalysed by phenylacetaldehyde dehydrogenase: MYA_5144.
- 2-Phenylacetamide => Phenylacetic acid. 2-Phenylacetamide + H2O <=> Phenylacetic acid + Ammonia (R02540, EC 3.5.1.4). Catalysed by amidase: MYA_0199, MYA_4789, MYA_2940.
- Phenylacetonitrile => Phenylacetic acid. Phenylacetonitrile + 2 H2O <=> Phenylacetic acid + Ammonia (R07855, EC 3.5.5.1). Catalysed by nitrilase: MYA_0610.

The pathway described above: Styrene degradation - Burkholderia sp. KJ006
KEGG pathway buk00643
Class: Metabolism > Xenobiotics biodegradation and metabolism
